One subsystem of model_synecho (BioSystemsUM/biomeneco), a genome-scale metabolic model of an organism or community that the file does not name: 86 reactions.

Boundary reactions, extracellular, leaves the system: 2-Phosphoglycolate; Hydrochloric acid; ADP; 3-Phospho-D-glycerate; L-Glutamate; 3-Phospho-D-glyceroyl phosphate; 2-Phospho-D-glycerate; Calcium catium; Lactosylceramide; 3-D-Glucosyl-1,2-diacylglycerol; Orotate; Phosphoenolpyruvate; Acetate; Superoxide; 7-Aminocephalosporanic acid; L-Alanine; Chitobiose; Sulfoquinovosyldiacylglycerol; D-Galactosyl-N-acetyl-D-galactosaminyl-(N-acetylneuraminyl)-D-galactosyl-D-glucosylceramide; (S)-1-Pyrroline-5-carboxylate; D-Glucuronate; Glucosylceramide; N-Acetylneuraminyl-D-galactosyl-N-acetyl-D-galactosaminyl-(N-acetylneuraminyl)-D-galactosyl-D-glucosylceramide; Novobiocin; Hydrogen sulfide; L-Proline; D-Glutamate; Cobalt ion; Arsenite; Phosphatidylglycerol; L-Asp(4-L-Arg); Glycine; Folate; Globoside; Phosphatidate; L-Histidine; Ethanol; L-Lysine; Isoniazid; D-Alanyl-D-alanine; Diphosphate; Penicillin; Molybdate; Cys-Gly; D-Fructose; Nitrite; Manganese(2+); L-Glutamine; gamma-L-Glutamyl-L-cysteine; Thiosulfate; Selenite; Zinc cation; alpha-D-Galactosyl-(1->4)-beta-D-galactosyl-(1->4)-beta-D-glucosyl-(1<->1)-ceramide; ammonium; GM3; Sucrose; L-Serine; Selenate; 4-Trimethylammoniobutanoate; beta-D-Glucose; N-Acetyl-D-galactosaminyl-(N-acetylneuraminyl)-D-galactosyl-D-glucosylceramide; Triphosphate; Maltose; L-Arginine; ATP; Fe3+; Digalactosyl-diacylglycerol; HCO3-; Pyruvate; Potassium catium; Perillic acid; D-Glycerate.

Boundary reactions, extracellular, both ways: H2O; Nitrate; Fe2+; CO2; Magnesium cation; Oxygen; Sodium cation; Ammonia; H+; D-Glucose; Sulfate; hn; Orthophosphate.

Boundary reactions, cytoplasmic, leaves the system: e-Biomass.

Subsystem: Drains pathway